Bisphenol degradation in Clostridium tetani (strain Massachusetts / E88)
Subsystem of Path2Models BMID000000140941, a genome-scale metabolic model of Clostridium tetani (strain Massachusetts / E88). It holds 1 reaction and 3 genes.
The model assigns no subsystems; reactions are grouped by the KEGG pathway of their KEGG reaction, so a group may be only a fragment of its pathway. Arrows are two-way because the pipeline did not curate directions.

1. R06891, EC 1.1.1.-
   H(+) + NADH(2-) + 4'-hydroxyacetophenone ⇌ 4-(1-hydroxyethyl)phenol + NAD(+)  (intracellular)
   Genes: CTC_RS02065 [CTC00408] or CTC_RS02110 [CTC00417] or CTC_RS12445 [CTC02422]